# Streptomycin biosynthesis - Zymomonas mobilis subsp. mobilis ZM4
KEGG pathway zmo00521
Organism: Zymomonas mobilis subsp. mobilis ZM4 (Prokaryotes > Bacteria > Alphaproteobacteria > Zymomonas)
The steps and any description are KEGG's general ones. This genome's genes are matched to them by orthology.
Class: Metabolism > Biosynthesis of other secondary metabolites

## Reactions
- 1D-myo-Inositol 3-phosphate => myo-Inositol. 1D-myo-Inositol 3-phosphate + H2O <=> myo-Inositol + Orthophosphate (R01187, EC 3.1.3.25). Catalysed by myo-inositol-1(or 4)-monophosphatase: ZMO0329.
- D-Glucose => D-Glucose 6-phosphate. ATP + D-Glucose <=> ADP + D-Glucose 6-phosphate (R00299, EC 2.7.1.2). Catalysed by glucokinase: ZMO0369.
